Gemmata_massiliana (AuReMe/HoloInteract): folate transformations I
Organism: Gemmata massiliana
8 reactions and 9 genes.

1. methylenetetrahydrofolate reductase [NAD(P)H]
   a 5-methyltetrahydrofolate + NAD(P)+ ⇌ a 5,10-methylenetetrahydrofolate + NAD(P)H + H+  (cytosol)
   Genes: SOIL9_RS18430

2. glycine cleavage system protein GcvH
   glycine + a tetrahydrofolate + NAD+ ⇌ a 5,10-methylenetetrahydrofolate + ammonium + CO2 + NADH  (cytosol)
   Genes: (SOIL9_RS20055) or (SOIL9_RS08255) or (SOIL9_RS08250)

3. serine hydroxymethyltransferase
   L-serine + a tetrahydrofolate ⇌ glycine + a 5,10-methylenetetrahydrofolate + H2O  (cytosol)
   Genes: SOIL9_RS29505

4. bifunctional 5,10-methylenetetrahydrofolate dehydrogenase/5,10-methenyltetrahydrofolate cyclohydrolase
   a 5,10-methylenetetrahydrofolate + NADP+ ⇌ a 5,10-methenyltetrahydrofolate + NADPH  (cytosol)
   Genes: SOIL9_RS26590

5. bifunctional 5,10-methylenetetrahydrofolate dehydrogenase/5,10-methenyltetrahydrofolate cyclohydrolase
   a 5,10-methenyltetrahydrofolate + H2O ⇌ an N10-formyltetrahydrofolate + H+  (cytosol)
   Genes: SOIL9_RS26590

6. formyltetrahydrofolate deformylase
   an N10-formyltetrahydrofolate + H2O → a tetrahydrofolate + formate + H+  (cytosol)
   Genes: SOIL9_RS19315

7. 5-formyltetrahydrofolate cyclo-ligase
   a (6S)-5-formyltetrahydrofolate + ATP → a 5,10-methenyltetrahydrofolate + ADP + phosphate  (cytosol)
   Genes: SOIL9_RS23450

8. methionine synthase
   a 5-methyltetrahydrofolate + L-homocysteine → L-methionine + a tetrahydrofolate  (cytosol)
   Genes: SOIL9_RS40015

Genes: SOIL9_RS18430, SOIL9_RS23450, SOIL9_RS19315, SOIL9_RS20055, SOIL9_RS08255, SOIL9_RS08250, SOIL9_RS29505, SOIL9_RS40015, SOIL9_RS26590